modelKMX_Hemoglobin (edkerk/pcSecYeastSpecies): Reactions with no subsystem (part 44 of 106)
Organism: an organism or community that the file does not name
17128 reactions and 738 genes.

9232. r_KLMA_70049_subunit_degradation
   221 ATP + 221 H2O + KLMA 70049 subunit -> 221 H+ + 221 ADP + 221 phosphate + 5 L-glycine + 15 L-serine + 10 L-glutamate + 6 L-glutamine + 10 L-aspartate + 15 L-alanine + 11 L-asparagine + 6 L-arginine + 12 L-threonine + 7 L-tryptophan + L-methionine + 14 L-leucine + 9 L-valine + 15 L-isoleucine + 17 L-lysine + 6 L-proline + 8 L-phenylalanine + 4 L-tyrosine  (cytoplasm)

9233. KLMA 70049 M9 cycle accumulation
   KLMA_70049_M9_misf -> KLMA_70049_M9_misf2  (endoplasmic reticulum)

9234. KLMA 70049 M8 GLNG Golgi N linked glycosylation I sec Och1p complex
   GDP-alpha-D-mannose[Golgi] + KLMA 70049 M8[Golgi] -> GDP[Golgi] + KLMA 70049 M8 GNG G1[Golgi]  (Golgi)

9235. KLMA 70049 M8 GLNG Golgi N linked glycosylation II sec MPOLI complex
   GDP-alpha-D-mannose[Golgi] + KLMA 70049 M8 GNG G1[Golgi] -> GDP[Golgi] + KLMA 70049 M8 GNG G2[Golgi]  (Golgi)

9236. KLMA 70049 M8 GLNG Golgi N linked glycosylation III sec MPoLII complex
   7.8 GDP-alpha-D-mannose[Golgi] + KLMA 70049 M8 GNG G2[Golgi] -> 7.8 GDP[Golgi] + KLMA 70049 M8 GNG G3[Golgi]  (Golgi)

9237. KLMA 70049 M8 GLNG Golgi N linked glycosylation II sec Mnn1p Mnn2p Mnn5p complex
   GDP-alpha-D-mannose[Golgi] + KLMA 70049 M8 GNG G3[Golgi] -> GDP[Golgi] + KLMA 70049 M8 GNG G4[Golgi]  (Golgi)

9238. KLMA_70049_M8_GNG_G4 Mature
   KLMA 70049 M8 GNG G4[Golgi] -> KLMA 70049 M8 GNG G4 mature[Golgi]  (Golgi)

9239. KLMA_70054 folding into v
   KLMA 70054 peptide -> KLMA 70054 folding  (vacuole)

9240. KLMA_70054 Misfolding
   KLMA 70054 folding -> KLMA 70054 misfolding  (vacuole)

9241. KLMA_70054 Misfolding
   KLMA 70054 misfolding -> KLMA 70054 subunit  (vacuole)

9242. KLMA_70091_ERAD2B
   KLMA_70091_misf -> KLMA_70091_misf_G1  (endoplasmic reticulum)

9243. KLMA_70091_ER no real function3
   KLMA_70091_misf_G1 -> KLMA_70091_misf_G2  (endoplasmic reticulum)

9244. KLMA_70091_ER no real function4
   KLMA_70091_misf_G2 -> KLMA_70091_misf_G3  (endoplasmic reticulum)

9245. KLMA 70091 GPImisfoldII
   KLMA_70091_misf_G3 -> KLMA_70091_misf_G4  (endoplasmic reticulum)

9246. KLMA 70091 sec Cue1p Ubc6p Ubc7p Hrd1p Hrd3p Der1p complex
   KLMA_70091_misf_G4 -> KLMA_70091_misf_G5  (endoplasmic reticulum)

9247. KLMA_70091_ERADM2_sec_Cue1p_Ubc6p_Ubc7p_Doa10p_complex
   KLMA_70091_misf_G4 -> KLMA_70091_misf_G5  (endoplasmic reticulum)

9248. KLMA 70091 ERAD sec Dsk2p Rad23p Uba1p complex
   KLMA 70091 misf G6 -> KLMA 70091 misfolding  (cytoplasm)

9249. KLMA_70091_degradation_misfolding_c
   KLMA 70091 misfolding -> KLMA 70091 subunit  (cytoplasm)

9250. r_KLMA_70091_subunit_degradation
   257 ATP + 257 H2O + KLMA 70091 subunit -> 257 H+ + 257 ADP + 257 phosphate + 8 L-glycine + 14 L-serine + 3 L-glutamate + 11 L-glutamine + 6 L-aspartate + 7 L-alanine + 7 L-asparagine + 7 L-arginine + 13 L-threonine + 2 L-cysteine + 5 L-tryptophan + 6 L-methionine + 23 L-leucine + 12 L-valine + 20 L-isoleucine + 13 L-lysine + 6 L-proline + L-histidine + 18 L-phenylalanine + 17 L-tyrosine  (cytoplasm)

9251. KLMA_70091_cycle_accumulation
   KLMA_70091_misf -> KLMA_70091_misf2  (endoplasmic reticulum)

9252. KLMA_70091 Mature
   KLMA_70091[Golgi] -> KLMA 70091 mature[Golgi]  (Golgi)

9253. KLMA_70106_ERAD2B
   KLMA_70106_misf -> KLMA_70106_misf_G1  (endoplasmic reticulum)

9254. KLMA_70106_ER no real function3
   KLMA_70106_misf_G1 -> KLMA_70106_misf_G2  (endoplasmic reticulum)

9255. KLMA_70106_ER no real function4
   KLMA_70106_misf_G2 -> KLMA_70106_misf_G3  (endoplasmic reticulum)

9256. KLMA 70106 GPImisfoldII
   KLMA_70106_misf_G3 -> KLMA_70106_misf_G4  (endoplasmic reticulum)

9257. KLMA_70106_Survaliancecplx formation of misfoled protein_Yos9p_Hrd3p_Hrd1p_Usa1p_Der1p
   KLMA_70106_misf_G4 -> KLMA_70106_misf_G5  (endoplasmic reticulum)

9258. KLMA 70106 ERAD sec Dsk2p Rad23p Uba1p complex
   KLMA 70106 misf G6 -> KLMA 70106 misfolding  (cytoplasm)

9259. KLMA_70106_degradation_misfolding_c
   KLMA 70106 misfolding -> KLMA 70106 subunit  (cytoplasm)

9260. r_KLMA_70106_subunit_degradation
   379 ATP + 379 H2O + KLMA 70106 subunit -> 379 H+ + 379 ADP + 379 phosphate + 14 L-glycine + 28 L-serine + 28 L-glutamate + 14 L-glutamine + 20 L-aspartate + 31 L-alanine + 13 L-asparagine + 10 L-arginine + 8 L-threonine + 4 L-cysteine + 3 L-tryptophan + 2 L-methionine + 35 L-leucine + 12 L-valine + 12 L-isoleucine + 27 L-lysine + 4 L-proline + L-histidine + 12 L-phenylalanine + 15 L-tyrosine  (cytoplasm)

9261. KLMA_70106_cycle_accumulation
   KLMA_70106_misf -> KLMA_70106_misf2  (endoplasmic reticulum)

9262. KLMA_70106 Mature
   KLMA_70106[Golgi] -> KLMA 70106 mature[Golgi]  (Golgi)

9263. KLMA_70117_DSB_PDI_II_PDI1_ERV2_Ero1p_complex Formation of folding complex with Kar2ATP and disulfide bond formation
   2 PDI-ox + KLMA_70117_Kar2ATPcplx -> 2 PDI + KLMA_70117_DSB  (endoplasmic reticulum)

9264. KLMA_70117_DSB_ER no real function3
   KLMA_70117_DSB_misf_G1 -> KLMA_70117_DSB_misf_G2  (endoplasmic reticulum)

9265. KLMA_70117_DSB_ER no real function4
   KLMA_70117_DSB_misf_G2 -> KLMA_70117_DSB_misf_G3  (endoplasmic reticulum)

9266. KLMA 70117 DSB GPImisfoldII
   KLMA_70117_DSB_misf_G3 -> KLMA_70117_DSB_misf_G4  (endoplasmic reticulum)

9267. KLMA 70117 DSB sec Cue1p Ubc6p Ubc7p Hrd1p Hrd3p Der1p complex
   KLMA_70117_DSB_misf_G4 -> KLMA_70117_DSB_misf_G5  (endoplasmic reticulum)

9268. KLMA 70117 DSB ERADM2 sec Cue1p Ubc6p Ubc7p Doa10p complex
   KLMA_70117_DSB_misf_G4 -> KLMA_70117_DSB_misf_G5  (endoplasmic reticulum)

9269. KLMA 70117 DSB ERAD sec Dsk2p Rad23p Uba1p complex
   KLMA 70117 DSB misf G6 -> KLMA 70117 misfolding  (cytoplasm)

9270. KLMA_70117_degradation_misfolding_c
   KLMA 70117 misfolding -> KLMA 70117 subunit  (cytoplasm)

9271. r_KLMA_70117_subunit_degradation
   232 ATP + 232 H2O + KLMA 70117 subunit -> 232 H+ + 232 ADP + 232 phosphate + 11 L-glycine + 10 L-serine + 13 L-glutamate + 5 L-glutamine + 11 L-aspartate + 11 L-alanine + 9 L-asparagine + 5 L-arginine + 10 L-threonine + 6 L-cysteine + 3 L-tryptophan + 7 L-methionine + 17 L-leucine + 7 L-valine + 7 L-isoleucine + 15 L-lysine + 11 L-proline + 5 L-histidine + 9 L-phenylalanine + 8 L-tyrosine  (cytoplasm)

9272. KLMA_70117_DSB Mature
   KLMA 70117 DSB[Golgi] -> KLMA 70117 DSB mature[Golgi]  (Golgi)

9273. KLMA_70117_DSB_mature_GLER3_final demand
   KLMA_70117_mature -> KLMA_70117_folding  (endoplasmic reticulum)

9274. sec_Sec12p_Sar1p_Sec23p_Sec24p_Emp24p_Erp1p_Erp2p_Erv25p_Bos1p_Bet1p_complex_formation
   KLMA 40556 folding [cytoplasm] + KLMA 30428 folding [cytoplasm] + KLMA 80155 folding [cytoplasm] + KLMA_30141_folding [cell envelope] + KLMA_10448_folding [cell envelope] + KLMA_50417_folding [cell envelope] + KLMA_70117_folding [endoplasmic reticulum] + KLMA_50394_folding [cell envelope] + KLMA_70031_folding[Golgi membrane] [Golgi membrane] -> sec_Sec12p_Sar1p_Sec23p_Sec24p_Emp24p_Erp1p_Erp2p_Erv25p_Bos1p_Bet1p_complex [endoplasmic reticulum membrane]

9275. KLMA 70241 OG M1 ERAD2B
   KLMA_70241_OG_M1_misf -> KLMA_70241_OG_M1_misf_G1  (endoplasmic reticulum)

9276. KLMA_70241_OG_M1_ER no real function3
   KLMA_70241_OG_M1_misf_G1 -> KLMA_70241_OG_M1_misf_G2  (endoplasmic reticulum)

9277. KLMA_70241_OG_M1_ER no real function4
   KLMA_70241_OG_M1_misf_G2 -> KLMA_70241_OG_M1_misf_G3  (endoplasmic reticulum)

9278. KLMA 70241 OG M1 GPImisfoldII
   KLMA_70241_OG_M1_misf_G3 -> KLMA_70241_OG_M1_misf_G4  (endoplasmic reticulum)

9279. KLMA_70241_OG_M1_Survaliancecplx formation of misfoled protein_Yos9p_Hrd3p_Hrd1p_Usa1p_Der1p
   KLMA_70241_OG_M1_misf_G4 -> KLMA_70241_OG_M1_misf_G5  (endoplasmic reticulum)

9280. KLMA_70241_degradation_misfolding_c
   KLMA 70241 misfolding -> KLMA 70241 subunit  (cytoplasm)

9281. r_KLMA_70241_subunit_degradation
   694 ATP + 694 H2O + KLMA 70241 subunit -> 694 H+ + 694 ADP + 694 phosphate + 46 L-glycine + 25 L-serine + 42 L-glutamate + 15 L-glutamine + 37 L-aspartate + 31 L-alanine + 20 L-asparagine + 19 L-arginine + 35 L-threonine + 3 L-cysteine + 12 L-tryptophan + 14 L-methionine + 47 L-leucine + 17 L-valine + 33 L-isoleucine + 37 L-lysine + 33 L-proline + 13 L-histidine + 28 L-phenylalanine + 28 L-tyrosine  (cytoplasm)

9282. KLMA 70241 OG M1 cycle accumulation
   KLMA_70241_OG_M1_misf -> KLMA_70241_OG_M1_misf2  (endoplasmic reticulum)

9283. KLMA 70241 OG M1 GLOG Golgi O linked manosylation I sec Kre2p ktr1p ktr3p complex
   3 GDP-alpha-D-mannose[Golgi] + KLMA 70241 OG M1[Golgi] -> 3 GDP[Golgi] + KLMA 70241 OG M1 GOG G1[Golgi]  (Golgi)

9284. KLMA 70241 OG M1 GLOG Golgi O linked manosylation II sec Mnn1p complex
   2 GDP-alpha-D-mannose[Golgi] + KLMA 70241 OG M1 GOG G1[Golgi] -> 2 GDP[Golgi] + KLMA 70241 OG M1 GOG G2[Golgi]  (Golgi)

9285. KLMA_70241_OG_M1_GOG_G2 Mature
   KLMA 70241 OG M1 GOG G2[Golgi] -> KLMA 70241 OG M1 GOG G2 mature[Golgi]  (Golgi)

9286. KLMA 70241 OG M1 GOG G2 mature transportFromGolgiToOthercompartment
   KLMA 70241 OG M1 GOG G2 mature[Golgi] -> KLMA 70241 folding[Golgi]  (Golgi)

9287. KLMA_70250_ERAD2B
   KLMA_70250_misf -> KLMA_70250_misf_G1  (endoplasmic reticulum)

9288. KLMA_70250_ER no real function3
   KLMA_70250_misf_G1 -> KLMA_70250_misf_G2  (endoplasmic reticulum)

9289. KLMA_70250_ER no real function4
   KLMA_70250_misf_G2 -> KLMA_70250_misf_G3  (endoplasmic reticulum)

9290. KLMA 70250 GPImisfoldII
   KLMA_70250_misf_G3 -> KLMA_70250_misf_G4  (endoplasmic reticulum)

9291. KLMA_70250_Survaliancecplx formation of misfoled protein_Yos9p_Hrd3p_Hrd1p_Usa1p_Der1p
   KLMA_70250_misf_G4 -> KLMA_70250_misf_G5  (endoplasmic reticulum)

9292. KLMA 70250 ERAD sec Dsk2p Rad23p Uba1p complex
   KLMA 70250 misf G6 -> KLMA 70250 misfolding  (cytoplasm)

9293. KLMA_70250_degradation_misfolding_c
   KLMA 70250 misfolding -> KLMA 70250 subunit  (cytoplasm)

9294. r_KLMA_70250_subunit_degradation
   391 ATP + 391 H2O + KLMA 70250 subunit -> 391 H+ + 391 ADP + 391 phosphate + 18 L-glycine + 25 L-serine + 18 L-glutamate + 11 L-glutamine + 18 L-aspartate + 29 L-alanine + 15 L-asparagine + 9 L-arginine + 21 L-threonine + 5 L-cysteine + 15 L-tryptophan + 2 L-methionine + 25 L-leucine + 23 L-valine + 17 L-isoleucine + 15 L-lysine + 10 L-proline + 14 L-histidine + 6 L-phenylalanine + 6 L-tyrosine  (cytoplasm)

9295. KLMA_70250_cycle_accumulation
   KLMA_70250_misf -> KLMA_70250_misf2  (endoplasmic reticulum)

9296. KLMA_70250 Mature
   KLMA_70250[Golgi] -> KLMA 70250 mature[Golgi]  (Golgi)

9297. KLMA_70279_ERAD2B
   KLMA_70279_misf -> KLMA_70279_misf_G1  (endoplasmic reticulum)

9298. KLMA_70279_ER no real function3
   KLMA_70279_misf_G1 -> KLMA_70279_misf_G2  (endoplasmic reticulum)

9299. KLMA_70279_ER no real function4
   KLMA_70279_misf_G2 -> KLMA_70279_misf_G3  (endoplasmic reticulum)

9300. KLMA 70279 GPImisfoldII
   KLMA_70279_misf_G3 -> KLMA_70279_misf_G4  (endoplasmic reticulum)

9301. KLMA_70279_Survaliancecplx formation of misfoled protein_Yos9p_Hrd3p_Hrd1p_Usa1p_Der1p
   KLMA_70279_misf_G4 -> KLMA_70279_misf_G5  (endoplasmic reticulum)

9302. KLMA 70279 ERAD sec Dsk2p Rad23p Uba1p complex
   KLMA 70279 misf G6 -> KLMA 70279 misfolding  (cytoplasm)

9303. KLMA_70279_degradation_misfolding_c
   KLMA 70279 misfolding -> KLMA 70279 subunit  (cytoplasm)

9304. r_KLMA_70279_subunit_degradation
   561 ATP + 561 H2O + KLMA 70279 subunit -> 561 H+ + 561 ADP + 561 phosphate + 30 L-glycine + 26 L-serine + 40 L-glutamate + 16 L-glutamine + 29 L-aspartate + 35 L-alanine + 17 L-asparagine + 19 L-arginine + 34 L-threonine + 2 L-cysteine + 4 L-tryptophan + 11 L-methionine + 41 L-leucine + 18 L-valine + 23 L-isoleucine + 40 L-lysine + 19 L-proline + 3 L-histidine + 14 L-phenylalanine + 12 L-tyrosine  (cytoplasm)

9305. KLMA_70279_cycle_accumulation
   KLMA_70279_misf -> KLMA_70279_misf2  (endoplasmic reticulum)

9306. KLMA_70279 Mature
   KLMA_70279[Golgi] -> KLMA 70279 mature[Golgi]  (Golgi)

9307. KLMA_70367_DSB_PDI_II_PDI1_ERV2_Ero1p_complex Formation of folding complex with Kar2ATP and disulfide bond formation
   3 PDI-ox + KLMA_70367_Kar2ATPcplx -> 3 PDI + KLMA_70367_DSB  (endoplasmic reticulum)

9308. KLMA 70367 DSB OG M1 M9 GPImisfoldII
   KLMA_70367_DSB_OG_M1_M9_misf_G3 -> KLMA_70367_DSB_OG_M1_M9_misf_G4  (endoplasmic reticulum)

9309. KLMA_70367_DSB_OG_M1_M9_Survaliancecplx formation of misfoled protein_Yos9p_Hrd3p_Hrd1p_Usa1p_Der1p
   KLMA_70367_DSB_OG_M1_M9_misf_G4 -> KLMA_70367_DSB_OG_M1_M9_misf_G5  (endoplasmic reticulum)

9310. KLMA_70367_degradation_misfolding_c
   KLMA 70367 misfolding -> KLMA 70367 subunit  (cytoplasm)

9311. r_KLMA_70367_subunit_degradation
   535 ATP + 535 H2O + KLMA 70367 subunit -> 535 H+ + 535 ADP + 535 phosphate + 17 L-glycine + 29 L-serine + 37 L-glutamate + 14 L-glutamine + 31 L-aspartate + 18 L-alanine + 19 L-asparagine + 18 L-arginine + 19 L-threonine + 9 L-cysteine + 2 L-tryptophan + 12 L-methionine + 34 L-leucine + 26 L-valine + 34 L-isoleucine + 21 L-lysine + 22 L-proline + 7 L-histidine + 25 L-phenylalanine + 19 L-tyrosine  (cytoplasm)

9312. KLMA 70367 DSB OG M1 M8 GLNG Golgi N linked glycosylation I sec Och1p complex
   4 GDP-alpha-D-mannose[Golgi] + KLMA 70367 DSB OG M1 M8[Golgi] -> 4 GDP[Golgi] + KLMA 70367 DSB OG M1 M8 GNG G1[Golgi]  (Golgi)

9313. KLMA 70367 DSB OG M1 M8 GLNG Golgi N linked glycosylation II sec MPOLI complex
   4 GDP-alpha-D-mannose[Golgi] + KLMA 70367 DSB OG M1 M8 GNG G1[Golgi] -> 4 GDP[Golgi] + KLMA 70367 DSB OG M1 M8 GNG G2[Golgi]  (Golgi)

9314. KLMA 70367 DSB OG M1 M8 GLNG Golgi N linked glycosylation III sec MPoLII complex
   31.2 GDP-alpha-D-mannose[Golgi] + KLMA 70367 DSB OG M1 M8 GNG G2[Golgi] -> 31.2 GDP[Golgi] + KLMA 70367 DSB OG M1 M8 GNG G3[Golgi]  (Golgi)

9315. KLMA 70367 DSB OG M1 M8 GLNG Golgi N linked glycosylation II sec Mnn1p Mnn2p Mnn5p complex
   4 GDP-alpha-D-mannose[Golgi] + KLMA 70367 DSB OG M1 M8 GNG G3[Golgi] -> 4 GDP[Golgi] + KLMA 70367 DSB OG M1 M8 GNG G4[Golgi]  (Golgi)

9316. KLMA 70367 DSB OG M1 M8 GNG G4 GLOG Golgi O linked manosylation I sec Kre2p ktr1p ktr3p complex
   3 GDP-alpha-D-mannose[Golgi] + KLMA 70367 DSB OG M1 M8 GNG G4[Golgi] -> 3 GDP[Golgi] + KLMA 70367 DSB OG M1 M8 GNG G4 GOG G1[Golgi]  (Golgi)

9317. KLMA 70367 DSB OG M1 M8 GNG G4 GLOG Golgi O linked manosylation II sec Mnn1p complex
   2 GDP-alpha-D-mannose[Golgi] + KLMA 70367 DSB OG M1 M8 GNG G4 GOG G1[Golgi] -> 2 GDP[Golgi] + KLMA 70367 DSB OG M1 M8 GNG G4 GOG G2[Golgi]  (Golgi)

9318. KLMA_70367_DSB_OG_M1_M8_GNG_G4_GOG_G2 Mature
   KLMA 70367 DSB OG M1 M8 GNG G4 GOG G2[Golgi] -> KLMA 70367 DSB OG M1 M8 GNG G4 GOG G2 mature[Golgi]  (Golgi)

9319. KLMA 70378 OG M1 ERAD2B
   KLMA_70378_OG_M1_misf -> KLMA_70378_OG_M1_misf_G1  (endoplasmic reticulum)

9320. KLMA_70378_OG_M1_ER no real function3
   KLMA_70378_OG_M1_misf_G1 -> KLMA_70378_OG_M1_misf_G2  (endoplasmic reticulum)

9321. KLMA_70378_OG_M1_ER no real function4
   KLMA_70378_OG_M1_misf_G2 -> KLMA_70378_OG_M1_misf_G3  (endoplasmic reticulum)

9322. KLMA 70378 OG M1 GPImisfoldII
   KLMA_70378_OG_M1_misf_G3 -> KLMA_70378_OG_M1_misf_G4  (endoplasmic reticulum)

9323. KLMA_70378_OG_M1_Survaliancecplx formation of misfoled protein_Yos9p_Hrd3p_Hrd1p_Usa1p_Der1p
   KLMA_70378_OG_M1_misf_G4 -> KLMA_70378_OG_M1_misf_G5  (endoplasmic reticulum)

9324. KLMA_70378_degradation_misfolding_c
   KLMA 70378 misfolding -> KLMA 70378 subunit  (cytoplasm)

9325. r_KLMA_70378_subunit_degradation
   482 ATP + 482 H2O + KLMA 70378 subunit -> 482 H+ + 482 ADP + 482 phosphate + 23 L-glycine + 18 L-serine + 28 L-glutamate + 15 L-glutamine + 19 L-aspartate + 32 L-alanine + 16 L-asparagine + 16 L-arginine + 21 L-threonine + 2 L-cysteine + 6 L-tryptophan + 13 L-methionine + 35 L-leucine + 18 L-valine + 23 L-isoleucine + 26 L-lysine + 15 L-proline + 10 L-histidine + 17 L-phenylalanine + 19 L-tyrosine  (cytoplasm)

9326. KLMA 70378 OG M1 cycle accumulation
   KLMA_70378_OG_M1_misf -> KLMA_70378_OG_M1_misf2  (endoplasmic reticulum)

9327. KLMA 70378 OG M1 GLOG Golgi O linked manosylation I sec Kre2p ktr1p ktr3p complex
   3 GDP-alpha-D-mannose[Golgi] + KLMA 70378 OG M1[Golgi] -> 3 GDP[Golgi] + KLMA 70378 OG M1 GOG G1[Golgi]  (Golgi)

9328. KLMA 70378 OG M1 GLOG Golgi O linked manosylation II sec Mnn1p complex
   2 GDP-alpha-D-mannose[Golgi] + KLMA 70378 OG M1 GOG G1[Golgi] -> 2 GDP[Golgi] + KLMA 70378 OG M1 GOG G2[Golgi]  (Golgi)

9329. KLMA_70378_OG_M1_GOG_G2 Mature
   KLMA 70378 OG M1 GOG G2[Golgi] -> KLMA 70378 OG M1 GOG G2 mature[Golgi]  (Golgi)

9330. KLMA 70378 OG M1 GOG G2 mature transportFromGolgiToOthercompartment
   KLMA 70378 OG M1 GOG G2 mature[Golgi] -> KLMA 70378 folding[Golgi]  (Golgi)

9331. KLMA_80067_ERAD2B
   KLMA_80067_misf -> KLMA_80067_misf_G1  (endoplasmic reticulum)

9332. KLMA_80067_ER no real function3
   KLMA_80067_misf_G1 -> KLMA_80067_misf_G2  (endoplasmic reticulum)

9333. KLMA_80067_ER no real function4
   KLMA_80067_misf_G2 -> KLMA_80067_misf_G3  (endoplasmic reticulum)

9334. KLMA 80067 GPImisfoldII
   KLMA_80067_misf_G3 -> KLMA_80067_misf_G4  (endoplasmic reticulum)

9335. KLMA 80067 sec Cue1p Ubc6p Ubc7p Hrd1p Hrd3p Der1p complex
   KLMA_80067_misf_G4 -> KLMA_80067_misf_G5  (endoplasmic reticulum)

9336. KLMA_80067_ERADM2_sec_Cue1p_Ubc6p_Ubc7p_Doa10p_complex
   KLMA_80067_misf_G4 -> KLMA_80067_misf_G5  (endoplasmic reticulum)

9337. KLMA 80067 ERAD sec Dsk2p Rad23p Uba1p complex
   KLMA 80067 misf G6 -> KLMA 80067 misfolding  (cytoplasm)

9338. KLMA_80067_degradation_misfolding_c
   KLMA 80067 misfolding -> KLMA 80067 subunit  (cytoplasm)

9339. r_KLMA_80067_subunit_degradation
   92 ATP + 92 H2O + KLMA 80067 subunit -> 92 H+ + 92 ADP + 92 phosphate + 5 L-glycine + 6 L-serine + 2 L-glutamate + L-aspartate + 12 L-alanine + 3 L-asparagine + 2 L-arginine + 2 L-threonine + 2 L-cysteine + L-tryptophan + 2 L-methionine + 5 L-leucine + 9 L-valine + 5 L-isoleucine + 5 L-lysine + 4 L-proline + L-phenylalanine + 5 L-tyrosine  (cytoplasm)

9340. KLMA_80067_cycle_accumulation
   KLMA_80067_misf -> KLMA_80067_misf2  (endoplasmic reticulum)

9341. KLMA_80067 Mature
   KLMA_80067[Golgi] -> KLMA 80067 mature[Golgi]  (Golgi)

9342. KLMA_80182_ERAD2B
   KLMA_80182_misf -> KLMA_80182_misf_G1  (endoplasmic reticulum)

9343. KLMA_80182_ER no real function3
   KLMA_80182_misf_G1 -> KLMA_80182_misf_G2  (endoplasmic reticulum)

9344. KLMA_80182_ER no real function4
   KLMA_80182_misf_G2 -> KLMA_80182_misf_G3  (endoplasmic reticulum)

9345. KLMA 80182 GPImisfoldII
   KLMA_80182_misf_G3 -> KLMA_80182_misf_G4  (endoplasmic reticulum)

9346. KLMA_80182_Survaliancecplx formation of misfoled protein_Yos9p_Hrd3p_Hrd1p_Usa1p_Der1p
   KLMA_80182_misf_G4 -> KLMA_80182_misf_G5  (endoplasmic reticulum)

9347. KLMA 80182 ERAD sec Dsk2p Rad23p Uba1p complex
   KLMA 80182 misf G6 -> KLMA 80182 misfolding  (cytoplasm)

9348. KLMA_80182_degradation_misfolding_c
   KLMA 80182 misfolding -> KLMA 80182 subunit  (cytoplasm)

9349. r_KLMA_80182_subunit_degradation
   396 ATP + 396 H2O + KLMA 80182 subunit -> 396 H+ + 396 ADP + 396 phosphate + 25 L-glycine + 20 L-serine + 7 L-glutamate + 9 L-glutamine + 8 L-aspartate + 16 L-alanine + 16 L-asparagine + 10 L-arginine + 21 L-threonine + 3 L-cysteine + 4 L-tryptophan + 8 L-methionine + 36 L-leucine + 24 L-valine + 23 L-isoleucine + 18 L-lysine + 9 L-proline + 4 L-histidine + 28 L-phenylalanine + 17 L-tyrosine  (cytoplasm)

9350. KLMA_80182_cycle_accumulation
   KLMA_80182_misf -> KLMA_80182_misf2  (endoplasmic reticulum)

9351. KLMA_80182 Mature
   KLMA_80182[Golgi] -> KLMA 80182 mature[Golgi]  (Golgi)

9352. KLMA 80362 GPI G6 ERAD2B
   KLMA_80362_GPI_G6_misf -> KLMA_80362_GPI_G6_misf_G1  (endoplasmic reticulum)

9353. KLMA_80362_GPI_G6_ER no real function3
   KLMA_80362_GPI_G6_misf_G1 -> KLMA_80362_GPI_G6_misf_G2  (endoplasmic reticulum)

9354. KLMA_80362_GPI_G6_ER no real function4
   KLMA_80362_GPI_G6_misf_G2 -> KLMA_80362_GPI_G6_misf_G3  (endoplasmic reticulum)

9355. KLMA 80362 GPI G6 sec Cue1p Ubc6p Ubc7p Hrd1p Hrd3p Der1p complex
   KLMA_80362_GPI_G6_misf_G4 -> KLMA_80362_GPI_G6_misf_G5  (endoplasmic reticulum)

9356. KLMA 80362 GPI G6 ERADM2 sec Cue1p Ubc6p Ubc7p Doa10p complex
   KLMA_80362_GPI_G6_misf_G4 -> KLMA_80362_GPI_G6_misf_G5  (endoplasmic reticulum)

9357. KLMA 80362 GPI G6 ERAD sec Dsk2p Rad23p Uba1p complex
   KLMA 80362 GPI G6 misf G6 -> KLMA 80362 misfolding  (cytoplasm)

9358. KLMA_80362_degradation_misfolding_c
   KLMA 80362 misfolding -> KLMA 80362 subunit  (cytoplasm)

9359. r_KLMA_80362_subunit_degradation
   300 ATP + 300 H2O + KLMA 80362 subunit -> 300 H+ + 300 ADP + 300 phosphate + 8 L-glycine + 17 L-serine + 22 L-glutamate + 7 L-glutamine + 13 L-aspartate + 16 L-alanine + 13 L-asparagine + 9 L-arginine + 15 L-threonine + 2 L-cysteine + 3 L-tryptophan + 9 L-methionine + 19 L-leucine + 9 L-valine + 15 L-isoleucine + 18 L-lysine + 15 L-proline + 4 L-histidine + 10 L-phenylalanine + 8 L-tyrosine  (cytoplasm)

9360. KLMA 80362 GPI G6 cycle accumulation
   KLMA_80362_GPI_G6_misf -> KLMA_80362_GPI_G6_misf2  (endoplasmic reticulum)

9361. KLMA_80362_GPI_G6 Mature
   KLMA 80362 GPI G6[Golgi] -> KLMA 80362 GPI G6 mature[Golgi]  (Golgi)

9362. KLMA_80362_GPI_G6_mature_GLER3_final demand
   KLMA_80362_mature -> KLMA_80362_folding  (endoplasmic reticulum)

9363. r_KLMA_10049_SP_degradation
   28 ATP + 28 H2O + KLMA 10049 sp -> 28 H+ + 28 ADP + 28 phosphate + 2 L-glycine + L-glutamine + 5 L-alanine + L-asparagine + 2 L-threonine + 2 L-methionine + 4 L-leucine + L-valine + L-isoleucine + 2 L-lysine + L-phenylalanine  (cytoplasm)

9364. r_KLMA_10094_SP_degradation
   31 ATP + 31 H2O + KLMA 10094 sp -> 31 H+ + 31 ADP + 31 phosphate + 4 L-serine + L-glutamine + 2 L-alanine + 2 L-arginine + L-threonine + 2 L-cysteine + 2 L-tryptophan + L-methionine + 5 L-leucine + 2 L-valine + L-lysine + L-phenylalanine  (cytoplasm)

9365. r_KLMA_10371_SP_degradation
   27 ATP + 27 H2O + KLMA 10371 sp -> 27 H+ + 27 ADP + 27 phosphate + 3 L-serine + L-alanine + 2 L-asparagine + L-threonine + 2 L-tryptophan + L-methionine + 2 L-isoleucine + 5 L-lysine + 2 L-proline + 2 L-phenylalanine  (cytoplasm)

9366. r_KLMA_10441_SP_degradation
   27 ATP + 27 H2O + KLMA 10441 sp -> 27 H+ + 27 ADP + 27 phosphate + 3 L-glycine + 2 L-serine + 2 L-glutamate + L-glutamine + 2 L-aspartate + L-alanine + 2 L-asparagine + 2 L-arginine + L-methionine + 2 L-leucine + 2 L-valine + L-lysine  (cytoplasm)

9367. r_KLMA_10448_SP_degradation
   28 ATP + 28 H2O + KLMA 10448 sp -> 28 H+ + 28 ADP + 28 phosphate + 3 L-glutamine + 2 L-alanine + L-asparagine + L-methionine + 6 L-leucine + 2 L-valine + L-isoleucine + L-proline + 4 L-phenylalanine + L-tyrosine  (cytoplasm)

9368. r_KLMA_10478_SP_degradation
   24 ATP + 24 H2O + KLMA 10478 sp -> 24 H+ + 24 ADP + 24 phosphate + L-serine + 2 L-aspartate + 2 L-alanine + L-arginine + 2 L-tryptophan + L-methionine + 5 L-leucine + 3 L-valine + L-histidine + L-phenylalanine  (cytoplasm)

9369. r_KLMA_10548_SP_degradation
   27 ATP + 27 H2O + KLMA 10548 sp -> 27 H+ + 27 ADP + 27 phosphate + L-glycine + 3 L-serine + 4 L-alanine + L-arginine + 2 L-threonine + L-cysteine + L-tryptophan + L-methionine + 4 L-valine + L-isoleucine + L-histidine + L-phenylalanine  (cytoplasm)

9370. r_KLMA_10618_SP_degradation
   27 ATP + 27 H2O + KLMA 10618 sp -> 27 H+ + 27 ADP + 27 phosphate + 2 L-serine + 3 L-glutamate + L-glutamine + 4 L-alanine + L-asparagine + L-arginine + L-methionine + L-leucine + 2 L-valine + L-isoleucine + L-lysine + L-proline + L-phenylalanine + L-tyrosine  (cytoplasm)

9371. r_KLMA_10706_subunit_degradation
   505 ATP + 505 H2O + KLMA 10706 subunit -> 505 H+ + 505 ADP + 505 phosphate + 23 L-glycine + 27 L-serine + 43 L-glutamate + 22 L-glutamine + 23 L-aspartate + 49 L-alanine + 18 L-asparagine + 13 L-arginine + 29 L-threonine + 4 L-cysteine + 11 L-methionine + 31 L-leucine + 20 L-valine + 18 L-isoleucine + 16 L-lysine + 18 L-proline + 8 L-histidine + 11 L-phenylalanine + 6 L-tyrosine  (cytoplasm)

9372. r_KLMA_10751_SP_degradation
   27 ATP + 27 H2O + KLMA 10751 sp -> 27 H+ + 27 ADP + 27 phosphate + L-glycine + 2 L-aspartate + L-alanine + 2 L-threonine + 2 L-methionine + 4 L-leucine + 2 L-isoleucine + L-lysine + 3 L-proline + 3 L-tyrosine  (cytoplasm)

9373. r_KLMA_20068_SP_degradation
   27 ATP + 27 H2O + KLMA 20068 sp -> 27 H+ + 27 ADP + 27 phosphate + 2 L-glycine + L-glutamine + L-aspartate + 2 L-alanine + 3 L-threonine + L-methionine + 3 L-leucine + 2 L-valine + 2 L-isoleucine + L-lysine + 2 L-phenylalanine + L-tyrosine  (cytoplasm)

9374. r_KLMA_20353_SP_degradation
   31 ATP + 31 H2O + KLMA 20353 sp -> 31 H+ + 31 ADP + 31 phosphate + 2 L-serine + 2 L-alanine + 2 L-arginine + 3 L-threonine + 2 L-methionine + 5 L-leucine + 3 L-valine + 2 L-lysine + L-histidine + 2 L-phenylalanine  (cytoplasm)

9375. r_KLMA_20382_SP_degradation
   26 ATP + 26 H2O + KLMA 20382 sp -> 26 H+ + 26 ADP + 26 phosphate + L-serine + L-glutamate + L-glutamine + 2 L-alanine + L-threonine + 2 L-cysteine + L-methionine + 5 L-leucine + 2 L-valine + L-isoleucine + L-lysine + 2 L-phenylalanine  (cytoplasm)

9376. r_KLMA_20419_subunit_degradation
   785 ATP + 785 H2O + KLMA 20419 subunit -> 785 H+ + 785 ADP + 785 phosphate + 14 L-glycine + 49 L-serine + 53 L-glutamate + 44 L-glutamine + 41 L-aspartate + 30 L-alanine + 42 L-asparagine + 31 L-arginine + 23 L-threonine + 13 L-cysteine + 2 L-tryptophan + 16 L-methionine + 52 L-leucine + 35 L-valine + 34 L-isoleucine + 33 L-lysine + 52 L-proline + 7 L-histidine + 15 L-phenylalanine + 19 L-tyrosine  (cytoplasm)

9377. r_KLMA_20497_SP_degradation
   27 ATP + 27 H2O + KLMA 20497 sp -> 27 H+ + 27 ADP + 27 phosphate + 3 L-serine + 2 L-glutamate + L-alanine + L-arginine + L-cysteine + 2 L-tryptophan + L-methionine + 3 L-leucine + 4 L-valine + L-isoleucine + L-histidine + L-tyrosine  (cytoplasm)

9378. r_KLMA_20518_SP_degradation
   27 ATP + 27 H2O + KLMA 20518 sp -> 27 H+ + 27 ADP + 27 phosphate + 2 L-alanine + 2 L-arginine + 3 L-threonine + L-methionine + 6 L-leucine + L-valine + L-isoleucine + L-lysine + L-proline + 3 L-phenylalanine  (cytoplasm)

9379. r_KLMA_20667_SP_degradation
   24 ATP + 24 H2O + KLMA 20667 sp -> 24 H+ + 24 ADP + 24 phosphate + L-serine + 2 L-glutamine + 2 L-alanine + L-threonine + L-cysteine + L-tryptophan + L-methionine + 4 L-leucine + 4 L-valine + L-isoleucine + L-phenylalanine  (cytoplasm)

9380. r_KLMA_30127_subunit_degradation
   278 ATP + 278 H2O + KLMA 30127 subunit -> 278 H+ + 278 ADP + 278 phosphate + 19 L-glycine + 16 L-serine + 12 L-glutamate + 6 L-glutamine + 17 L-aspartate + 13 L-alanine + 9 L-asparagine + 10 L-arginine + 17 L-threonine + 3 L-cysteine + 2 L-tryptophan + 8 L-methionine + 15 L-leucine + 16 L-valine + 16 L-isoleucine + 18 L-lysine + 2 L-proline + L-histidine + 10 L-phenylalanine + 5 L-tyrosine  (cytoplasm)

9381. r_KLMA_30141_SP_degradation
   22 ATP + 22 H2O + KLMA 30141 sp -> 22 H+ + 22 ADP + 22 phosphate + L-glycine + L-glutamine + 2 L-alanine + L-asparagine + L-cysteine + L-methionine + 6 L-leucine + L-valine + L-histidine + 2 L-phenylalanine  (cytoplasm)

9382. r_KLMA_30502_SP_degradation
   27 ATP + 27 H2O + KLMA 30502 sp -> 27 H+ + 27 ADP + 27 phosphate + 3 L-glycine + L-serine + L-glutamate + L-aspartate + L-alanine + L-asparagine + 2 L-threonine + L-methionine + 3 L-isoleucine + 2 L-lysine + L-proline + L-phenylalanine + 3 L-tyrosine  (cytoplasm)

9383. r_KLMA_30512_SP_degradation
   27 ATP + 27 H2O + KLMA 30512 sp -> 27 H+ + 27 ADP + 27 phosphate + 3 L-glycine + 2 L-serine + L-glutamate + 2 L-aspartate + 2 L-alanine + L-arginine + 2 L-threonine + L-methionine + 3 L-leucine + L-lysine + L-proline + 2 L-tyrosine  (cytoplasm)

9384. r_KLMA_40137_SP_degradation
   27 ATP + 27 H2O + KLMA 40137 sp -> 27 H+ + 27 ADP + 27 phosphate + L-glycine + L-serine + L-glutamate + L-glutamine + L-alanine + 2 L-arginine + L-methionine + 4 L-leucine + L-valine + 5 L-isoleucine + 2 L-lysine + L-proline  (cytoplasm)

9385. r_KLMA_40481_SP_degradation
   29 ATP + 29 H2O + KLMA 40481 sp -> 29 H+ + 29 ADP + 29 phosphate + 2 L-glycine + L-asparagine + 4 L-threonine + 3 L-cysteine + L-tryptophan + L-methionine + 4 L-leucine + L-valine + 2 L-isoleucine + 4 L-phenylalanine  (cytoplasm)

9386. r_KLMA_40599_SP_degradation
   27 ATP + 27 H2O + KLMA 40599 sp -> 27 H+ + 27 ADP + 27 phosphate + 4 L-glycine + 2 L-serine + L-glutamate + 2 L-glutamine + 3 L-aspartate + L-alanine + L-arginine + L-threonine + L-cysteine + L-methionine + L-valine + 2 L-lysine + L-proline  (cytoplasm)

9387. r_KLMA_40604_SP_degradation
   28 ATP + 28 H2O + KLMA 40604 sp -> 28 H+ + 28 ADP + 28 phosphate + 2 L-glycine + 2 L-serine + L-glutamine + 2 L-alanine + L-arginine + L-cysteine + 2 L-methionine + 6 L-leucine + L-isoleucine + L-lysine + 3 L-phenylalanine  (cytoplasm)

9388. r_KLMA_50145_SP_degradation
   26 ATP + 26 H2O + KLMA 50145 sp -> 26 H+ + 26 ADP + 26 phosphate + L-serine + 2 L-aspartate + L-alanine + L-arginine + 2 L-tryptophan + L-methionine + 5 L-leucine + 3 L-valine + L-isoleucine + L-proline + L-phenylalanine + L-tyrosine  (cytoplasm)

9389. r_KLMA_50394_SP_degradation
   27 ATP + 27 H2O + KLMA 50394 sp -> 27 H+ + 27 ADP + 27 phosphate + 3 L-glycine + 3 L-serine + 3 L-glutamine + 2 L-aspartate + L-alanine + L-asparagine + 2 L-arginine + 2 L-threonine + L-methionine + L-leucine + L-phenylalanine + L-tyrosine  (cytoplasm)

9390. r_KLMA_50417_SP_degradation
   26 ATP + 26 H2O + KLMA 50417 sp -> 26 H+ + 26 ADP + 26 phosphate + L-serine + L-glutamine + 3 L-alanine + L-threonine + 2 L-cysteine + L-methionine + 3 L-leucine + L-valine + 2 L-isoleucine + L-proline + 4 L-phenylalanine  (cytoplasm)

9391. r_KLMA_50462_subunit_degradation
   205 ATP + 205 H2O + KLMA 50462 subunit -> 205 H+ + 205 ADP + 205 phosphate + 9 L-glycine + 10 L-serine + 8 L-glutamate + 4 L-glutamine + 9 L-aspartate + 4 L-alanine + 11 L-asparagine + 5 L-arginine + 13 L-threonine + L-tryptophan + 6 L-methionine + 13 L-leucine + 12 L-valine + 9 L-isoleucine + 10 L-lysine + 8 L-proline + 3 L-histidine + 12 L-phenylalanine + 12 L-tyrosine  (cytoplasm)

9392. r_KLMA_50522_SP_degradation
   27 ATP + 27 H2O + KLMA 50522 sp -> 27 H+ + 27 ADP + 27 phosphate + L-glycine + 2 L-serine + 2 L-glutamate + 2 L-glutamine + L-aspartate + L-asparagine + L-threonine + L-methionine + 4 L-leucine + L-valine + L-lysine + L-histidine + 2 L-phenylalanine + L-tyrosine  (cytoplasm)

9393. r_KLMA_60108_SP_degradation
   27 ATP + 27 H2O + KLMA 60108 sp -> 27 H+ + 27 ADP + 27 phosphate + L-glycine + 2 L-serine + L-glutamine + L-aspartate + L-alanine + L-asparagine + 2 L-arginine + L-threonine + 2 L-methionine + 2 L-leucine + 2 L-valine + 2 L-isoleucine + L-lysine + L-proline + L-tyrosine  (cytoplasm)

9394. r_KLMA_60158_SP_degradation
   27 ATP + 27 H2O + KLMA 60158 sp -> 27 H+ + 27 ADP + 27 phosphate + 4 L-serine + L-glutamate + L-alanine + L-asparagine + 2 L-arginine + L-threonine + L-methionine + 7 L-leucine + L-valine + L-phenylalanine + L-tyrosine  (cytoplasm)

9395. r_KLMA_60191_SP_degradation
   26 ATP + 26 H2O + KLMA 60191 sp -> 26 H+ + 26 ADP + 26 phosphate + L-glycine + L-serine + L-glutamine + 3 L-alanine + L-arginine + 2 L-cysteine + L-methionine + 4 L-leucine + L-valine + 2 L-isoleucine + 3 L-phenylalanine  (cytoplasm)

9396. r_KLMA_60272_SP_degradation
   27 ATP + 27 H2O + KLMA 60272 sp -> 27 H+ + 27 ADP + 27 phosphate + L-glycine + 4 L-serine + L-glutamine + L-asparagine + L-arginine + 2 L-threonine + L-tryptophan + L-methionine + 2 L-leucine + 2 L-isoleucine + L-lysine + L-histidine + 2 L-phenylalanine + L-tyrosine  (cytoplasm)

9397. r_KLMA_60296_SP_degradation
   27 ATP + 27 H2O + KLMA 60296 sp -> 27 H+ + 27 ADP + 27 phosphate + L-glycine + 3 L-serine + L-glutamate + L-aspartate + 2 L-alanine + L-asparagine + 2 L-arginine + L-threonine + L-methionine + L-leucine + 2 L-valine + 2 L-isoleucine + L-lysine + L-proline + L-tyrosine  (cytoplasm)

9398. r_KLMA_70031_SP_degradation
   27 ATP + 27 H2O + KLMA 70031 sp -> 27 H+ + 27 ADP + 27 phosphate + L-glycine + L-serine + L-glutamine + L-aspartate + 2 L-alanine + 3 L-asparagine + L-arginine + L-methionine + 4 L-leucine + L-valine + 3 L-lysine + L-histidine + L-tyrosine  (cytoplasm)

9399. r_KLMA_70049_SP_degradation
   27 ATP + 27 H2O + KLMA 70049 sp -> 27 H+ + 27 ADP + 27 phosphate + 4 L-serine + 2 L-glutamine + 2 L-alanine + L-arginine + 2 L-threonine + L-cysteine + L-methionine + 3 L-leucine + L-valine + L-histidine + 3 L-phenylalanine  (cytoplasm)

9400. r_KLMA_70054_subunit_degradation
   265 ATP + 265 H2O + KLMA 70054 subunit -> 265 H+ + 265 ADP + 265 phosphate + 15 L-glycine + 16 L-serine + 13 L-glutamate + 8 L-glutamine + 17 L-aspartate + 9 L-alanine + 11 L-asparagine + 6 L-arginine + 18 L-threonine + 3 L-cysteine + 2 L-tryptophan + 3 L-methionine + 18 L-leucine + 15 L-valine + 15 L-isoleucine + 18 L-lysine + L-proline + L-histidine + 9 L-phenylalanine + 7 L-tyrosine  (cytoplasm)

9401. r_KLMA_70091_SP_degradation
   27 ATP + 27 H2O + KLMA 70091 sp -> 27 H+ + 27 ADP + 27 phosphate + L-glycine + 2 L-serine + L-aspartate + 2 L-alanine + L-asparagine + L-arginine + L-methionine + 4 L-leucine + 6 L-isoleucine + L-histidine + L-phenylalanine  (cytoplasm)

9402. r_KLMA_70117_SP_degradation
   27 ATP + 27 H2O + KLMA 70117 sp -> 27 H+ + 27 ADP + 27 phosphate + L-glycine + 3 L-serine + L-glutamine + 2 L-arginine + 2 L-methionine + 3 L-leucine + 4 L-valine + L-isoleucine + 2 L-lysine + L-histidine + L-phenylalanine  (cytoplasm)

9403. r_KLMA_70241_SP_degradation
   27 ATP + 27 H2O + KLMA 70241 sp -> 27 H+ + 27 ADP + 27 phosphate + 2 L-glycine + 2 L-aspartate + L-alanine + 2 L-asparagine + L-threonine + L-methionine + 2 L-leucine + 2 L-valine + L-isoleucine + 4 L-lysine + 2 L-proline + L-phenylalanine  (cytoplasm)

9404. r_KLMA_70367_SP_degradation
   27 ATP + 27 H2O + KLMA 70367 sp -> 27 H+ + 27 ADP + 27 phosphate + 3 L-serine + L-glutamine + L-alanine + L-arginine + L-threonine + L-methionine + 4 L-leucine + 6 L-valine + 3 L-phenylalanine  (cytoplasm)

9405. r_KLMA_70378_SP_degradation
   27 ATP + 27 H2O + KLMA 70378 sp -> 27 H+ + 27 ADP + 27 phosphate + 2 L-serine + 2 L-alanine + 3 L-arginine + 2 L-methionine + 3 L-leucine + 3 L-valine + L-isoleucine + L-lysine + L-proline + 2 L-phenylalanine + L-tyrosine  (cytoplasm)

9406. r_KLMA_80067_SP_degradation
   27 ATP + 27 H2O + KLMA 80067 sp -> 27 H+ + 27 ADP + 27 phosphate + L-glycine + L-serine + L-glutamate + 2 L-glutamine + 3 L-aspartate + L-alanine + L-arginine + L-methionine + 3 L-leucine + 2 L-valine + L-isoleucine + L-proline + L-histidine + 2 L-phenylalanine  (cytoplasm)

9407. r_KLMA_80362_SP_degradation
   27 ATP + 27 H2O + KLMA 80362 sp -> 27 H+ + 27 ADP + 27 phosphate + L-serine + L-glutamate + L-glutamine + 2 L-alanine + 4 L-asparagine + L-arginine + L-threonine + L-methionine + L-leucine + L-valine + 2 L-isoleucine + 3 L-lysine + L-proline + L-tyrosine  (cytoplasm)

9408. KLMA_10022 folding into n
   KLMA 10022 peptide -> KLMA 10022 folding  (nucleus)